Butirosin and neomycin biosynthesis in Hydrogenobacter thermophilus (strain DSM 6534 / IAM 12695 / TK-6)
Subsystem of Path2Models BMID000000141267, a genome-scale metabolic model of Hydrogenobacter thermophilus (strain DSM 6534 / IAM 12695 / TK-6). It holds 1 reaction and 1 gene.
The model assigns no subsystems; reactions are grouped by the KEGG pathway of their KEGG reaction, so a group may be only a fragment of its pathway. Arrows are two-way because the pipeline did not curate directions.

1. ATP:D-glucose 6-phosphotransferase, EC 2.7.1.1, 2.7.1.2
   H(+) + beta-D-glucose 6-phosphate(2-) + ADP <=> ATP + D-glucopyranose  (intracellular)
   Genes: HTH_0670